One subsystem of AGORA2 Streptococcus agalactiae SS1014, a genome-scale metabolic model of Streptococcus agalactiae SS1014, version 2.01: 10 reactions and 18 genes.

1. 2-Hydroxybutyrate:NAD+ Oxidoreductase, EC 1.1.1.27
   2-Hydroxybutyrate + NAD+ <=> 2-Oxobutanoate + H+ + NADH  (cytosol)
   Genes: GBS1014_RS08660 or GBS1014_RS05005 or WP_000197055.1 or QOR44_RS04470

2. 2-Oxobutanoate formate lyase, EC 2.3.1.54
   2-Oxobutanoate + CoA => Formate + Propanoyl-CoA  (cytosol)
   Genes: GBS1014_RS01860 or GBS1014_RS07685

3. Propanoyl-CoA:acetyl-CoA C-acyltransferase
   choloyl-CoA(4-) + Propanoyl-CoA <=> 3alpha,7alpha,12alpha-trihydroxy-24-oxo-5beta-cholestan-26-oyl-CoA(4-) + CoA  (cytosol)
   Genes: WP_000136503.1

4. Phosphate acetyltransferase, EC 2.3.1.8
   phosphate + Propanoyl-CoA => CoA + Propanoyl phosphate  (cytosol)
   Genes: GBS1014_RS04415 or WP_032455489.1

5. Propionate kinase, EC 2.7.2.1
   ADP + Propanoyl phosphate <=> ATP + Propionate  (cytosol)
   Genes: GBS1014_RS08430 or WP_000047534.1

6. S 2 Methyl 3 oxopropanoyl CoA pyruvate carboxyltransferase
   (S)-methylmalonyl-CoA(5-) + Pyruvate <=> Oxaloacetate + Propanoyl-CoA  (cytosol)
   Genes: WP_001016473.1 or GBS1014_RS04625

7. Malonyl CoA pyruvate carboxytransferase
   Malonyl-CoA + Pyruvate <=> Acetyl-CoA + Oxaloacetate  (cytosol)
   Genes: GBS1014_RS04625 or WP_001016473.1

8. Acetoacetyl Coenzyme A:Acetate Coa-Transferase, EC 6.2.1.16
   Acetoacetate + ATP + CoA => Acetoacetyl-CoA + AMP + Diphosphate  (cytosol)
   Genes: (QOR44_RS02590 or GBS1014_RS07080) and unknown gene

9. ATP:branched-chain-fatty-acid 1-phosphotransferase
   ATP + H+ + Isobutyrate, 2-Methylpropanoate <=> 2-Methylpropanoyl phosphate + ADP  (cytosol)
   Genes: QOR44_RS01920

10. 3-Oxopropanoate:NADP+ oxidoreductase (decarboxylating, CoA-acetylating)
   CoA + 3-oxopropanoate + NADP+ <=> H+ + Malonyl-CoA + NADPH  (cytosol)
   Genes: GBS1014_RS04590 or WP_000542450.1

Subsystem: Propanoate metabolism